ModelinRefCondition_fgam (SystemsBioinformatics/cbmpy): Exchange and demand reactions
Organism: an organism or community that the file does not name
61 reactions.

Boundary reactions, cytosol, both ways: DNA; Cyanophycin (multi-Larginyl-poli [L--aspartic acid]) polimer (n); Growing PHB granule; N1-(alpha-D-ribosyl)-5,6-dimethylbenzimidazole.
Boundary reactions, extracellular space, both ways: Phosphate; Fe3+; potassium; Sulfate; H2O; Cu2+; Fe2+; magnesium; Bicarbonate; O2; Sodium; Mn2+; Molybdate; Nitrate; nickel; Calcium; Co2+; H+; Zinc.
Boundary reactions, extracellular space, leaves the system: L-Alanine; L-Glutamate; L-Lysine; Glycine; Ammonium; L-Malate; Succinate; Spermidine; L-Histidine; Cyanate; H2; Pyruvate; L-Leucine; Acetate; Citrate; L-Serine; L-Glutamine; butane-2,3-diol; Putrescine; L-Arginine; D-Glucose; Fumarate; L-Proline; Ethanol; Urea; D-Fructose; CO2; Carbon monoxide; Sucrose; 2-Oxoglutarate; 2-(beta-D-Glucosyl)-sn-glycerol.
Boundary reactions, cytosol, leaves the system: N2-Formyl-N1-(5-phospho-D-ribosyl)glycinamide; Glycogen; 5-Methylthio-5-deoxy-D-ribulose 1-phosphate; PHB granule; DNA 5-methylcytosine; Cyanophycin (multi-Larginyl-poli [L--aspartic acid]) polimer (n+2).
Boundary reactions, extracellular space, enters the system: Photon.